Metabolic pathways - Phyllobacterium zundukense (part 4 of 10)
KEGG pathway pht01100
Organism: Phyllobacterium zundukense (Prokaryotes > Bacteria > Alphaproteobacteria > Phyllobacterium)
The steps and any description are KEGG's general ones. This genome's genes are matched to them by orthology.

Proline degradation, proline => glutamate (module M00970, complete in this genome):
Step 1: L-Proline <=> (S)-1-Pyrroline-5-carboxylate. L-Proline + Quinone <=> (S)-1-Pyrroline-5-carboxylate + Hydroquinone (R01253, EC 1.5.5.2). Catalysed by RHH-type transcriptional regulator, proline utilization regulon repressor / proline dehydrogenase / delta 1-pyrroline-5-carboxylate dehydrogenase: BLM14_03830.
Step 2: (S)-1-Pyrroline-5-carboxylate <=> L-Glutamate 5-semialdehyde. L-Glutamate 5-semialdehyde <=> (S)-1-Pyrroline-5-carboxylate + H2O (R03314). Non-enzymatic.
Step 3: L-Glutamate 5-semialdehyde <=> L-Glutamate. L-Glutamate 5-semialdehyde + NADP+ + H2O <=> L-Glutamate + NADPH + H+ (R13148, EC 1.2.1.88). Catalysed by RHH-type transcriptional regulator, proline utilization regulon repressor / proline dehydrogenase / delta 1-pyrroline-5-carboxylate dehydrogenase: BLM14_03830.

beta-Oxidation (module M00087, partly present):
Step 1: Palmitoyl-CoA <=> trans-Hexadec-2-enoyl-CoA. Palmitoyl-CoA + FAD <=> trans-Hexadec-2-enoyl-CoA + FADH2 (R01279, EC 1.3.8.7, 1.3.8.8). Catalysed by acyl-CoA dehydrogenase: BLM14_08030; long-chain-acyl-CoA dehydrogenase: BLM14_15080.
Step 2: trans-Hexadec-2-enoyl-CoA <=> (S)-3-Hydroxyhexadecanoyl-CoA. (S)-3-Hydroxyhexadecanoyl-CoA <=> trans-Hexadec-2-enoyl-CoA + H2O (R04738, EC 4.2.1.17). Catalysed by enoyl-CoA hydratase: BLM14_15510; 3-hydroxyacyl-CoA dehydrogenase / enoyl-CoA hydratase / 3-hydroxybutyryl-CoA epimerase: BLM14_15070.
Step 3: (S)-3-Hydroxyhexadecanoyl-CoA <=> 3-Oxopalmitoyl-CoA. (S)-3-Hydroxyhexadecanoyl-CoA + NAD+ <=> 3-Oxopalmitoyl-CoA + NADH + H+ (R04737, EC 1.1.1.35). Catalysed by 3-hydroxyacyl-CoA dehydrogenase / enoyl-CoA hydratase / 3-hydroxybutyryl-CoA epimerase: BLM14_15070; 3-hydroxyacyl-CoA dehydrogenase: BLM14_25560.
Step 4: 3-Oxopalmitoyl-CoA <=> Tetradecanoyl-CoA + Acetyl-CoA. Reaction R03991. No gene is listed for this step.
Step 5: Tetradecanoyl-CoA <=> trans-Tetradec-2-enoyl-CoA. Tetradecanoyl-CoA + FAD <=> trans-Tetradec-2-enoyl-CoA + FADH2 (R03990, EC 1.3.8.7, 1.3.8.8). Catalysed by acyl-CoA dehydrogenase: BLM14_08030; long-chain-acyl-CoA dehydrogenase: BLM14_15080.
Step 6: trans-Tetradec-2-enoyl-CoA <=> (S)-3-Hydroxytetradecanoyl-CoA. (S)-3-Hydroxytetradecanoyl-CoA <=> trans-Tetradec-2-enoyl-CoA + H2O (R04740, EC 4.2.1.17). Catalysed by enoyl-CoA hydratase: BLM14_15510; 3-hydroxyacyl-CoA dehydrogenase / enoyl-CoA hydratase / 3-hydroxybutyryl-CoA epimerase: BLM14_15070.
Step 7: (S)-3-Hydroxytetradecanoyl-CoA <=> 3-Oxotetradecanoyl-CoA. (S)-3-Hydroxytetradecanoyl-CoA + NAD+ <=> 3-Oxotetradecanoyl-CoA + NADH (R04739, EC 1.1.1.35). Catalysed by 3-hydroxyacyl-CoA dehydrogenase / enoyl-CoA hydratase / 3-hydroxybutyryl-CoA epimerase: BLM14_15070; 3-hydroxyacyl-CoA dehydrogenase: BLM14_25560.
Step 8: 3-Oxotetradecanoyl-CoA <=> Lauroyl-CoA + Acetyl-CoA. Reaction R03858. No gene is listed for this step.
Step 9: Lauroyl-CoA <=> 2-trans-Dodecenoyl-CoA. Lauroyl-CoA + FAD <=> 2-trans-Dodecenoyl-CoA + FADH2 (R03857, EC 1.3.8.7, 1.3.8.8). Catalysed by acyl-CoA dehydrogenase: BLM14_08030; long-chain-acyl-CoA dehydrogenase: BLM14_15080.
Step 10: 2-trans-Dodecenoyl-CoA <=> (S)-3-Hydroxydodecanoyl-CoA. (S)-3-Hydroxydodecanoyl-CoA <=> 2-trans-Dodecenoyl-CoA + H2O (R04170, EC 4.2.1.17). Catalysed by enoyl-CoA hydratase: BLM14_15510; 3-hydroxyacyl-CoA dehydrogenase / enoyl-CoA hydratase / 3-hydroxybutyryl-CoA epimerase: BLM14_15070.
Step 11: (S)-3-Hydroxydodecanoyl-CoA <=> 3-Oxododecanoyl-CoA. (S)-3-Hydroxydodecanoyl-CoA + NAD+ <=> 3-Oxododecanoyl-CoA + NADH + H+ (R04741, EC 1.1.1.35). Catalysed by 3-hydroxyacyl-CoA dehydrogenase / enoyl-CoA hydratase / 3-hydroxybutyryl-CoA epimerase: BLM14_15070; 3-hydroxyacyl-CoA dehydrogenase: BLM14_25560.
Step 12: 3-Oxododecanoyl-CoA <=> Decanoyl-CoA + Acetyl-CoA. Reaction R04742. No gene is listed for this step.
Step 13: Decanoyl-CoA <=> trans-Dec-2-enoyl-CoA. Decanoyl-CoA + FAD <=> trans-Dec-2-enoyl-CoA + FADH2 (R04754, EC 1.3.8.7, 1.3.8.8). Catalysed by acyl-CoA dehydrogenase: BLM14_08030; long-chain-acyl-CoA dehydrogenase: BLM14_15080.
Step 14: trans-Dec-2-enoyl-CoA <=> (S)-Hydroxydecanoyl-CoA. (S)-Hydroxydecanoyl-CoA <=> trans-Dec-2-enoyl-CoA + H2O (R04744, EC 4.2.1.17). Catalysed by enoyl-CoA hydratase: BLM14_15510; 3-hydroxyacyl-CoA dehydrogenase / enoyl-CoA hydratase / 3-hydroxybutyryl-CoA epimerase: BLM14_15070.
Step 15: (S)-Hydroxydecanoyl-CoA <=> 3-Oxodecanoyl-CoA. (S)-Hydroxydecanoyl-CoA + NAD+ <=> 3-Oxodecanoyl-CoA + NADH + H+ (R04743, EC 1.1.1.35). Catalysed by 3-hydroxyacyl-CoA dehydrogenase: BLM14_25560.
Step 16: 3-Oxodecanoyl-CoA <=> Octanoyl-CoA + Acetyl-CoA. Reaction R03778. No gene is listed for this step.
Step 17: Octanoyl-CoA <=> trans-Oct-2-enoyl-CoA. Octanoyl-CoA + FAD <=> trans-Oct-2-enoyl-CoA + FADH2 (R03777, EC 1.3.8.7, 1.3.8.8). Catalysed by acyl-CoA dehydrogenase: BLM14_08030; long-chain-acyl-CoA dehydrogenase: BLM14_15080.
Step 18: trans-Oct-2-enoyl-CoA <=> (S)-3-Hydroxyoctanoyl-CoA. (S)-3-Hydroxyoctanoyl-CoA <=> trans-Oct-2-enoyl-CoA + H2O (R04746, EC 4.2.1.17). Catalysed by enoyl-CoA hydratase: BLM14_15510; 3-hydroxyacyl-CoA dehydrogenase / enoyl-CoA hydratase / 3-hydroxybutyryl-CoA epimerase: BLM14_15070.
Step 19: (S)-3-Hydroxyoctanoyl-CoA <=> 3-Oxooctanoyl-CoA. (S)-3-Hydroxyoctanoyl-CoA + NAD+ <=> 3-Oxooctanoyl-CoA + NADH + H+ (R04745, EC 1.1.1.35). Catalysed by 3-hydroxyacyl-CoA dehydrogenase / enoyl-CoA hydratase / 3-hydroxybutyryl-CoA epimerase: BLM14_15070; 3-hydroxyacyl-CoA dehydrogenase: BLM14_25560.
Step 20: 3-Oxooctanoyl-CoA <=> Hexanoyl-CoA + Acetyl-CoA. Reaction R04747. No gene is listed for this step.
Step 21: Hexanoyl-CoA <=> trans-Hex-2-enoyl-CoA. Hexanoyl-CoA + FAD <=> trans-Hex-2-enoyl-CoA + FADH2 (R04751, EC 1.3.8.7, 1.3.8.8). Catalysed by acyl-CoA dehydrogenase: BLM14_08030; long-chain-acyl-CoA dehydrogenase: BLM14_15080.
Step 22: trans-Hex-2-enoyl-CoA <=> (S)-Hydroxyhexanoyl-CoA. (S)-Hydroxyhexanoyl-CoA <=> trans-Hex-2-enoyl-CoA + H2O (R04749, EC 4.2.1.17). Catalysed by enoyl-CoA hydratase: BLM14_15510; 3-hydroxyacyl-CoA dehydrogenase / enoyl-CoA hydratase / 3-hydroxybutyryl-CoA epimerase: BLM14_15070.
Step 23: (S)-Hydroxyhexanoyl-CoA <=> 3-Oxohexanoyl-CoA. (S)-Hydroxyhexanoyl-CoA + NAD+ <=> 3-Oxohexanoyl-CoA + NADH + H+ (R04748, EC 1.1.1.35). Catalysed by 3-hydroxyacyl-CoA dehydrogenase / enoyl-CoA hydratase / 3-hydroxybutyryl-CoA epimerase: BLM14_15070; 3-hydroxyacyl-CoA dehydrogenase: BLM14_25560.
Step 24: 3-Oxohexanoyl-CoA <=> Butanoyl-CoA + Acetyl-CoA. Acetyl-CoA + Butanoyl-CoA <=> CoA + 3-Oxohexanoyl-CoA (R01177, EC 2.3.1.9). Catalysed by acetyl-CoA C-acetyltransferase: BLM14_00785, BLM14_12745, BLM14_15075.
Step 25: Butanoyl-CoA <=> Crotonoyl-CoA. Butanoyl-CoA + FAD <=> FADH2 + Crotonoyl-CoA (R01175, EC 1.3.8.7). Catalysed by acyl-CoA dehydrogenase: BLM14_08030.
Step 26: Crotonoyl-CoA <=> (S)-3-Hydroxybutanoyl-CoA. (S)-3-Hydroxybutanoyl-CoA <=> Crotonoyl-CoA + H2O (R03026, EC 4.2.1.150, 4.2.1.17). Catalysed by enoyl-CoA hydratase: BLM14_15510; short-chain-enoyl-CoA hydratase: BLM14_14310, BLM14_17655; 3-hydroxyacyl-CoA dehydrogenase / enoyl-CoA hydratase / 3-hydroxybutyryl-CoA epimerase: BLM14_15070.
Step 27: (S)-3-Hydroxybutanoyl-CoA <=> Acetoacetyl-CoA. (S)-3-Hydroxybutanoyl-CoA + NAD+ <=> Acetoacetyl-CoA + NADH + H+ (R01975, EC 1.1.1.35). Catalysed by 3-hydroxyacyl-CoA dehydrogenase / enoyl-CoA hydratase / 3-hydroxybutyryl-CoA epimerase: BLM14_15070; 3-hydroxyacyl-CoA dehydrogenase: BLM14_25560.
Step 28: Acetoacetyl-CoA <=> Acetyl-CoA. 2 Acetyl-CoA <=> CoA + Acetoacetyl-CoA (R00238, EC 2.3.1.9). Catalysed by acetyl-CoA C-acetyltransferase: BLM14_00785, BLM14_12745, BLM14_15075.

Cobalamin biosynthesis, anaerobic, uroporphyrinogen III => sirohydrochlorin => cobyrinate a,c-diamide (module M00924, partly present):
Step 1: Uroporphyrinogen III <=> Precorrin 2. 2 S-Adenosyl-L-methionine + Uroporphyrinogen III <=> 2 S-Adenosyl-L-homocysteine + Precorrin 2 (R03194, EC 2.1.1.107). Catalysed by uroporphyrin-III C-methyltransferase / precorrin-2 dehydrogenase / sirohydrochlorin ferrochelatase: BLM14_17930, BLM14_28035; uroporphyrin-III C-methyltransferase: BLM14_05590.
Step 2: Precorrin 2 <=> Sirohydrochlorin. Precorrin 2 + NAD+ <=> Sirohydrochlorin + NADH + H+ (R03947, EC 1.3.1.76). Catalysed by uroporphyrin-III C-methyltransferase / precorrin-2 dehydrogenase / sirohydrochlorin ferrochelatase: BLM14_17930, BLM14_28035.
Step 3: Sirohydrochlorin <=> Cobalt-sirohydrochlorin. Reaction R05807. No gene is listed for this step.
Step 4: Cobalt-sirohydrochlorin <=> Cobalt-factor III. Cobalt-sirohydrochlorin + S-Adenosyl-L-methionine <=> Cobalt-factor III + S-Adenosyl-L-homocysteine (R05808, EC 2.1.1.151). Catalysed by precorrin-2/cobalt-factor-2 C20-methyltransferase: BLM14_01740.
Step 5: Cobalt-factor III <=> Cobalt-precorrin 4. S-Adenosyl-L-methionine + Cobalt-factor III + Reduced acceptor <=> S-Adenosyl-L-homocysteine + Cobalt-precorrin 4 + Acceptor (R11580, EC 2.1.1.272). Catalysed by cobalt-precorrin 5A hydrolase / cobalt-factor III methyltransferase / precorrin-3B C17-methyltransferase: BLM14_01735.
Step 6: Cobalt-precorrin 4 <=> Cobalt-precorrin 5A. Cobalt-precorrin 4 + S-Adenosyl-L-methionine <=> Cobalt-precorrin 5A + S-Adenosyl-L-homocysteine (R05810, EC 2.1.1.271). Catalysed by precorrin-4/cobalt-precorrin-4 C11-methyltransferase: BLM14_05575.
Step 7: Cobalt-precorrin 5A <=> Cobalt-precorrin 5B. Cobalt-precorrin 5A + H2O <=> Cobalt-precorrin 5B + Acetaldehyde (R07772, EC 3.7.1.12). Catalysed by cobalt-precorrin 5A hydrolase / cobalt-factor III methyltransferase / precorrin-3B C17-methyltransferase: BLM14_01735.
Step 8: Cobalt-precorrin 5B <=> Cobalt-precorrin 6. Cobalt-precorrin 5B + S-Adenosyl-L-methionine <=> Cobalt-precorrin 6 + S-Adenosyl-L-homocysteine (R07773, EC 2.1.1.195). Catalysed by cobalt-precorrin-5B (C1)-methyltransferase: BLM14_05585.
Step 9: Cobalt-precorrin 6 <=> Cobalt-dihydro-precorrin 6. Cobalt-precorrin 6 + NADH + H+ <=> Cobalt-dihydro-precorrin 6 + NAD+ (R05812, EC 1.3.1.106). Catalysed by precorrin-6A/cobalt-precorrin-6A reductase: BLM14_05580.
Step 10: Cobalt-dihydro-precorrin 6 <=> Cobalt-precorrin 7. Cobalt-dihydro-precorrin 6 + S-Adenosyl-L-methionine <=> Cobalt-precorrin 7 + S-Adenosyl-L-homocysteine + CO2 (R07774, EC 2.1.1.196). Catalysed by precorrin-6B C5,15-methyltransferase / cobalt-precorrin-6B C5,C15-methyltransferase: BLM14_01755.
Step 11: Cobalt-precorrin 7 <=> Cobalt-precorrin 8. Cobalt-precorrin 7 + S-Adenosyl-L-methionine <=> Cobalt-precorrin 8 + S-Adenosyl-L-homocysteine (R07775, EC 2.1.1.289). Catalysed by precorrin-6B C5,15-methyltransferase / cobalt-precorrin-6B C5,C15-methyltransferase: BLM14_01755.
Step 12: Cobalt-precorrin 8 <=> Cobyrinate (R05814, EC 5.4.99.60). Catalysed by precorrin-8X/cobalt-precorrin-8 methylmutase: BLM14_01745.
Step 13: Cobyrinate <=> Cob(II)yrinate a,c diamide. Cobyrinate + 2 L-Glutamine + 2 ATP + 2 H2O <=> Cob(II)yrinate a,c diamide + 2 L-Glutamate + 2 ADP + 2 Orthophosphate (R05815, EC 6.3.5.11). Catalysed by cobyrinic acid a,c-diamide synthase: BLM14_05595.

Tetrahydrofolate biosynthesis, GTP => THF (module M00126, partly present):
Step 1: GTP <=> Formamidopyrimidine nucleoside triphosphate. Reaction R00428 (BLM14_10030), as in step 1 of module M00988.
Step 2: Formamidopyrimidine nucleoside triphosphate <=> 2,5-Diaminopyrimidine nucleoside triphosphate. Reaction R05046 (BLM14_10030), as in step 2 of module M00988.
Step 3: 2,5-Diaminopyrimidine nucleoside triphosphate <=> 2,5-Diamino-6-(5'-triphosphoryl-3',4'-trihydroxy-2'-oxopentyl)-amino-4-oxopyrimidine. Reaction R05048 (BLM14_10030), as in step 3 of module M00988.
Step 4: 2,5-Diamino-6-(5'-triphosphoryl-3',4'-trihydroxy-2'-oxopentyl)-amino-4-oxopyrimidine <=> 7,8-Dihydroneopterin 3'-triphosphate. Reaction R04639 (BLM14_10030), as in step 4 of module M00988.
Step 5: 7,8-Dihydroneopterin 3'-triphosphate <=> Dihydroneopterin phosphate. Reaction R04638. No gene is listed for this step.
Step 6: Dihydroneopterin phosphate <=> 7,8-Dihydroneopterin. Reaction R04621. No gene is listed for this step.
Step 7: 7,8-Dihydroneopterin <=> 6-(Hydroxymethyl)-7,8-dihydropterin. Reaction R03504. No gene is listed for this step.
Step 8: 6-(Hydroxymethyl)-7,8-dihydropterin <=> 6-Hydroxymethyl-7,8-dihydropterin diphosphate. ATP + 6-(Hydroxymethyl)-7,8-dihydropterin <=> AMP + 6-Hydroxymethyl-7,8-dihydropterin diphosphate (R03503, EC 2.7.6.3). Catalysed by 2-amino-4-hydroxy-6-hydroxymethyldihydropteridine diphosphokinase: BLM14_06305.
Step 9: From the product of step 7: 6-(Hydroxymethyl)-7,8-dihydropterin <=> Dihydropteroate. 6-(Hydroxymethyl)-7,8-dihydropterin + 4-Aminobenzoate <=> Dihydropteroate + H2O (R03066, EC 2.5.1.15). Catalysed by dihydropteroate synthase: BLM14_06300.
Step 10: From the product of step 8: 6-Hydroxymethyl-7,8-dihydropterin diphosphate <=> Dihydropteroate. 6-Hydroxymethyl-7,8-dihydropterin diphosphate + 4-Aminobenzoate <=> Diphosphate + Dihydropteroate (R03067, EC 2.5.1.15). Catalysed by dihydropteroate synthase: BLM14_06300.
Step 11: Dihydropteroate <=> Dihydrofolate. ATP + Dihydropteroate + L-Glutamate <=> ADP + Orthophosphate + Dihydrofolate (R02237, EC 6.3.2.12, 6.3.2.17). Catalysed by dihydrofolate synthase / folylpolyglutamate synthase: BLM14_18690.
Step 12: Dihydrofolate <=> Tetrahydrofolate. Tetrahydrofolate + NAD+ <=> Dihydrofolate + NADH + H+ (R00936, EC 1.5.1.3). Catalysed by dihydrofolate reductase: BLM14_05080. Alternatively: Tetrahydrofolate + NADP+ <=> Dihydrofolate + NADPH + H+ (R00939, EC 1.5.1.3). Catalysed by dihydrofolate reductase: BLM14_05080.

Heme biosynthesis, plants and bacteria, glutamate => heme (module M00121, partly present):
Step 1: L-Glutamate <=> L-Glutamyl-tRNA(Glu). tRNA(Glu) + L-Glutamate + ATP <=> L-Glutamyl-tRNA(Glu) + Diphosphate + AMP (R05578, EC 6.1.1.17). Catalysed by glutamyl-tRNA synthetase: BLM14_06210, BLM14_08275.
Step 2: L-Glutamyl-tRNA(Glu) <=> (S)-4-Amino-5-oxopentanoate. Reaction R04109. No gene is listed for this step.
Step 3: (S)-4-Amino-5-oxopentanoate <=> 5-Aminolevulinate. 5-Aminolevulinate <=> (S)-4-Amino-5-oxopentanoate (R02272, EC 5.4.3.8). Catalysed by glutamate-1-semialdehyde 2,1-aminomutase: BLM14_22095, BLM14_25625, BLM14_27660.
Step 4: 5-Aminolevulinate <=> Porphobilinogen. Reaction R00036 (BLM14_10900), as in step 2 of module M00868.
Step 5: Porphobilinogen <=> Hydroxymethylbilane. Reaction R00084 (BLM14_19425), as in step 3 of module M00868.
Step 6: Hydroxymethylbilane <=> Uroporphyrinogen III. Reaction R03165 (BLM14_19430), as in step 4 of module M00868.
Step 7: Uroporphyrinogen III <=> Coproporphyrinogen III. Reaction R03197 (BLM14_18885), as in step 5 of module M00868.
Step 8: Coproporphyrinogen III <=> Protoporphyrinogen IX. Reaction R03220 (BLM14_03930), as in step 6 of module M00868.
Step 9: Protoporphyrinogen IX <=> Protoporphyrin. Reaction R03222 (BLM14_27685, BLM14_27720), as in step 7 of module M00868. Alternatively: Protoporphyrinogen IX + 3 Acceptor <=> Protoporphyrin + 3 Reduced acceptor (R12605, EC 1.3.99.-). Catalysed by protoporphyrinogen IX oxidase: BLM14_18890.
Step 10: Protoporphyrin <=> Heme. Reaction R00310 (BLM14_02980), as in step 8 of module M00868.

Cobalamin biosynthesis, aerobic, uroporphyrinogen III => precorrin 2 => cobyrinate a,c-diamide (module M00925, partly present):
Step 1: Uroporphyrinogen III <=> Precorrin 2. Reaction R03194 (BLM14_17930, BLM14_28035, BLM14_05590), as in step 1 of module M00924.
Step 2: Precorrin 2 <=> Precorrin 3A. S-Adenosyl-L-methionine + Precorrin 2 <=> S-Adenosyl-L-homocysteine + Precorrin 3A + H+ (R03948, EC 2.1.1.130). Catalysed by precorrin-2/cobalt-factor-2 C20-methyltransferase: BLM14_01740.
Step 3: Precorrin 3A <=> Precorrin 3B. Precorrin 3A + Oxygen + NADH + H+ <=> Precorrin 3B + NAD+ + H2O (R05217, EC 1.14.13.83). Catalysed by precorrin-3B synthase: BLM14_01750.
Step 4: Precorrin 3B <=> Precorrin 4. S-Adenosyl-L-methionine + Precorrin 3B <=> S-Adenosyl-L-homocysteine + Precorrin 4 (R05180, EC 2.1.1.131). Catalysed by cobalt-precorrin 5A hydrolase / cobalt-factor III methyltransferase / precorrin-3B C17-methyltransferase: BLM14_01735.
Step 5: Precorrin 4 <=> Precorrin 5. S-Adenosyl-L-methionine + Precorrin 4 <=> S-Adenosyl-L-homocysteine + Precorrin 5 (R05181, EC 2.1.1.133). Catalysed by precorrin-4/cobalt-precorrin-4 C11-methyltransferase: BLM14_05575.
Step 6: Precorrin 5 <=> Precorrin 6X. Reaction R05219. No gene is listed for this step.
Step 7: Precorrin 6X <=> Precorrin 6Y. Precorrin 6Y + NADP+ <=> Precorrin 6X + NADPH + H+ (R05150, EC 1.3.1.54). Catalysed by precorrin-6A/cobalt-precorrin-6A reductase: BLM14_05580.
Step 8: Precorrin 6Y <=> Precorrin 8X. 2 S-Adenosyl-L-methionine + Precorrin 6Y <=> 2 S-Adenosyl-L-homocysteine + Precorrin 8X + CO2 (R05149, EC 2.1.1.132). Catalysed by precorrin-6B C5,15-methyltransferase / cobalt-precorrin-6B C5,C15-methyltransferase: BLM14_01755.
Step 9: Precorrin 8X <=> Hydrogenobyrinate (R05177, EC 5.4.99.61). Catalysed by precorrin-8X/cobalt-precorrin-8 methylmutase: BLM14_01745.
Step 10: Hydrogenobyrinate <=> Hydrogenobyrinate a,c diamide. Hydrogenobyrinate + 2 L-Glutamine + 2 ATP + 2 H2O <=> Hydrogenobyrinate a,c diamide + 2 Orthophosphate + 2 L-Glutamate + 2 ADP (R05224, EC 6.3.5.9). Catalysed by cobyrinic acid a,c-diamide synthase: BLM14_05595.
Step 11: Hydrogenobyrinate a,c diamide <=> Cob(II)yrinate a,c diamide. Hydrogenobyrinate a,c diamide + Cobalt ion + ATP + H2O <=> Cob(II)yrinate a,c diamide + Orthophosphate + ADP + H+ (R05227, EC 6.6.1.2). Catalysed by cobaltochelatase CobN: BLM14_05545; cobaltochelatase CobS: BLM14_02090; cobaltochelatase CobT: BLM14_02095.

KDO2-lipid A biosynthesis, Raetz pathway, LpxL-LpxM type (module M00060, partly present):
Step 1: UDP-N-acetyl-alpha-D-glucosamine <=> UDP-3-O-(3-hydroxytetradecanoyl)-N-acetylglucosamine. (3R)-3-Hydroxytetradecanoyl-[acyl-carrier protein] + UDP-N-acetyl-alpha-D-glucosamine <=> Acyl-carrier protein + UDP-3-O-(3-hydroxytetradecanoyl)-N-acetylglucosamine (R04567, EC 2.3.1.129). Catalysed by UDP-N-acetylglucosamine acyltransferase: BLM14_08255.
Step 2: UDP-3-O-(3-hydroxytetradecanoyl)-N-acetylglucosamine <=> UDP-3-O-(3-hydroxytetradecanoyl)-D-glucosamine. UDP-3-O-(3-hydroxytetradecanoyl)-N-acetylglucosamine + H2O <=> UDP-3-O-(3-hydroxytetradecanoyl)-D-glucosamine + Acetate (R04587, EC 3.5.1.108). Catalysed by UDP-3-O-[3-hydroxymyristoyl] N-acetylglucosamine deacetylase: BLM14_04875.
Step 3: UDP-3-O-(3-hydroxytetradecanoyl)-D-glucosamine <=> UDP-2,3-bis(3-hydroxytetradecanoyl)glucosamine. UDP-3-O-(3-hydroxytetradecanoyl)-D-glucosamine + (3R)-3-Hydroxytetradecanoyl-[acyl-carrier protein] <=> UDP-2,3-bis(3-hydroxytetradecanoyl)glucosamine + Acyl-carrier protein (R04550, EC 2.3.1.191). Catalysed by UDP-3-O-[3-hydroxymyristoyl] glucosamine N-acyltransferase: BLM14_08245.
Step 4: UDP-2,3-bis(3-hydroxytetradecanoyl)glucosamine <=> Lipid X. UDP-2,3-bis(3-hydroxytetradecanoyl)glucosamine + H2O <=> UMP + Lipid X (R04549, EC 3.6.1.54). Catalysed by UDP-2,3-diacylglucosamine hydrolase: BLM14_08260.
Step 5: UDP-2,3-bis(3-hydroxytetradecanoyl)glucosamine + Lipid X <=> Lipid A disaccharide. UDP-2,3-bis(3-hydroxytetradecanoyl)glucosamine + Lipid X <=> UDP + Lipid A disaccharide (R04606, EC 2.4.1.182). Catalysed by lipid-A-disaccharide synthase: BLM14_08265.
Step 6: Lipid A disaccharide <=> 2,3,2'3'-Tetrakis(3-hydroxytetradecanoyl)-D-glucosaminyl-1,6-beta-D-glucosamine 1,4'-bisphosphate. ATP + Lipid A disaccharide <=> ADP + 2,3,2'3'-Tetrakis(3-hydroxytetradecanoyl)-D-glucosaminyl-1,6-beta-D-glucosamine 1,4'-bisphosphate (R04657, EC 2.7.1.130). Catalysed by tetraacyldisaccharide 4'-kinase: BLM14_13835.
Step 7: 2,3,2'3'-Tetrakis(3-hydroxytetradecanoyl)-D-glucosaminyl-1,6-beta-D-glucosamine 1,4'-bisphosphate <=> 3-Deoxy-D-manno-octulosonyl-lipid IV(A). 2,3,2'3'-Tetrakis(3-hydroxytetradecanoyl)-D-glucosaminyl-1,6-beta-D-glucosamine 1,4'-bisphosphate + CMP-3-deoxy-D-manno-octulosonate <=> 3-Deoxy-D-manno-octulosonyl-lipid IV(A) + CMP (R04658, EC 2.4.99.12). Catalysed by 3-deoxy-D-manno-octulosonic-acid transferase: BLM14_13840.
Step 8: 3-Deoxy-D-manno-octulosonyl-lipid IV(A) <=> KDO2-lipid IVA. 3-Deoxy-D-manno-octulosonyl-lipid IV(A) + CMP-3-deoxy-D-manno-octulosonate <=> KDO2-lipid IVA + CMP (R05074, EC 2.4.99.13). Catalysed by 3-deoxy-D-manno-octulosonic-acid transferase: BLM14_13840.
Step 9: KDO2-lipid IVA <=> Lauroyl-KDO2-lipid IV(A). Dodecanoyl-[acyl-carrier protein] + KDO2-lipid IVA <=> Lauroyl-KDO2-lipid IV(A) + Acyl-carrier protein (R05146, EC 2.3.1.241). Catalysed by Kdo2-lipid IVA lauroyltransferase/acyltransferase: BLM14_05660.
Step 10: Lauroyl-KDO2-lipid IV(A) <=> KDO2-lipid A. Reaction R05075. No gene is listed for this step.

Cobalamin biosynthesis, cobyrinate a,c-diamide => cobalamin (module M00122, partly present):
Step 1: Cob(II)yrinate a,c diamide <=> Adenosyl cobyrinate a,c diamide. 2 ATP + 2 Cob(II)yrinate a,c diamide + [Reduced NADPH---hemoprotein reductase] <=> 2 Triphosphate + 2 Adenosyl cobyrinate a,c diamide + [Oxidized NADPH---hemoprotein reductase] (R12184, EC 2.5.1.17). Catalysed by cob(I)alamin adenosyltransferase: BLM14_02275; cob(I)alamin adenosyltransferase: BLM14_05550.
Step 2: Adenosyl cobyrinate a,c diamide <=> Adenosyl cobyrinate hexaamide. Adenosyl cobyrinate a,c diamide + 4 L-Glutamine + 4 ATP + 4 H2O <=> Adenosyl cobyrinate hexaamide + 4 L-Glutamate + 4 Orthophosphate + 4 ADP (R05225, EC 6.3.5.10). Catalysed by adenosylcobyric acid synthase: BLM14_05520.
Step 3: Adenosyl cobyrinate hexaamide <=> Adenosyl cobinamide. ATP + Adenosyl cobyrinate hexaamide + (R)-1-Aminopropan-2-ol <=> ADP + Orthophosphate + Adenosyl cobinamide (R07302, EC 6.3.1.10). Catalysed by cobalamin biosynthesis protein CobC: BLM14_05600; adenosylcobinamide-phosphate synthase: BLM14_05605.
Step 4: Adenosyl cobinamide <=> Adenosyl cobinamide phosphate. Adenosyl cobinamide + ATP <=> Adenosyl cobinamide phosphate + ADP (R05221, EC 2.7.1.156). Catalysed by adenosylcobinamide kinase / adenosylcobinamide-phosphate guanylyltransferase: BLM14_05535. Alternatively: Adenosyl cobinamide + GTP <=> Adenosyl cobinamide phosphate + GDP (R06558, EC 2.7.1.156). Catalysed by adenosylcobinamide kinase / adenosylcobinamide-phosphate guanylyltransferase: BLM14_05535.
* Alternative to steps 3-4: Adenosyl cobyrinate hexaamide <=> Adenosyl cobinamide phosphate. Adenosyl cobyrinate hexaamide + D-1-Aminopropan-2-ol O-phosphate + ATP <=> Adenosyl cobinamide phosphate + ADP + Orthophosphate (R06529, EC 6.3.1.10). Catalysed by cobalamin biosynthesis protein CobC: BLM14_05600; adenosylcobinamide-phosphate synthase: BLM14_05605.
Step 5: Adenosyl cobinamide phosphate <=> Adenosine-GDP-cobinamide. Adenosyl cobinamide phosphate + GTP <=> Adenosine-GDP-cobinamide + Diphosphate (R05222, EC 2.7.7.62). Catalysed by adenosylcobinamide kinase / adenosylcobinamide-phosphate guanylyltransferase: BLM14_05535.
Step 6: New starting compound: Dimethylbenzimidazole <=> N1-(5-Phospho-alpha-D-ribosyl)-5,6-dimethylbenzimidazole. Nicotinate D-ribonucleotide + Dimethylbenzimidazole <=> Nicotinate + N1-(5-Phospho-alpha-D-ribosyl)-5,6-dimethylbenzimidazole + H+ (R04148, EC 2.4.2.21). Catalysed by nicotinate-nucleotide--dimethylbenzimidazole phosphoribosyltransferase: BLM14_06025.
Step 7: N1-(5-Phospho-alpha-D-ribosyl)-5,6-dimethylbenzimidazole <=> alpha-Ribazole. Reaction R04594. No gene is listed for this step.
Step 8: Adenosine-GDP-cobinamide + alpha-Ribazole <=> Cobamide coenzyme. Cobamide coenzyme + GMP <=> Adenosine-GDP-cobinamide + alpha-Ribazole (R05223, EC 2.7.8.26). Catalysed by adenosylcobinamide-GDP ribazoletransferase: BLM14_06020.

Riboflavin biosynthesis, plants and bacteria, GTP => riboflavin/FMN/FAD (module M00125, partly present):
Step 1: GTP <=> 2,5-Diamino-6-(5-phospho-D-ribosylamino)pyrimidin-4(3H)-one. GTP + 4 H2O <=> Formate + 2,5-Diamino-6-(5-phospho-D-ribosylamino)pyrimidin-4(3H)-one + 2 Orthophosphate (R00425, EC 3.5.4.25). Catalysed by 3,4-dihydroxy 2-butanone 4-phosphate synthase / GTP cyclohydrolase II: BLM14_13225.
Step 2: 2,5-Diamino-6-(5-phospho-D-ribosylamino)pyrimidin-4(3H)-one <=> 5-Amino-6-(5'-phosphoribosylamino)uracil. 2,5-Diamino-6-(5-phospho-D-ribosylamino)pyrimidin-4(3H)-one + H2O <=> 5-Amino-6-(5'-phosphoribosylamino)uracil + Ammonia (R03459, EC 3.5.4.26). Catalysed by diaminohydroxyphosphoribosylaminopyrimidine deaminase / 5-amino-6-(5-phosphoribosylamino)uracil reductase: BLM14_10860.
Step 3: 5-Amino-6-(5'-phosphoribosylamino)uracil <=> 5-Amino-6-(5'-phospho-D-ribitylamino)uracil. 5-Amino-6-(5'-phospho-D-ribitylamino)uracil + NADP+ <=> 5-Amino-6-(5'-phosphoribosylamino)uracil + NADPH + H+ (R03458, EC 1.1.1.193). Catalysed by diaminohydroxyphosphoribosylaminopyrimidine deaminase / 5-amino-6-(5-phosphoribosylamino)uracil reductase: BLM14_10860.
Step 4: 5-Amino-6-(5'-phospho-D-ribitylamino)uracil <=> 5-Amino-6-(1-D-ribitylamino)uracil. Reaction R07280. No gene is listed for this step.
Step 5: New starting compound: D-Ribulose 5-phosphate <=> L-3,4-Dihydroxybutan-2-one 4-phosphate. D-Ribulose 5-phosphate <=> L-3,4-Dihydroxybutan-2-one 4-phosphate + Formate (R07281, EC 4.1.99.12). Catalysed by 3,4-dihydroxy 2-butanone 4-phosphate synthase / GTP cyclohydrolase II: BLM14_13225.
Step 6: 5-Amino-6-(1-D-ribitylamino)uracil + L-3,4-Dihydroxybutan-2-one 4-phosphate <=> 6,7-Dimethyl-8-(D-ribityl)lumazine. 5-Amino-6-(1-D-ribitylamino)uracil + L-3,4-Dihydroxybutan-2-one 4-phosphate <=> 6,7-Dimethyl-8-(D-ribityl)lumazine + 2 H2O + Orthophosphate (R04457, EC 2.5.1.78). Catalysed by 6,7-dimethyl-8-ribityllumazine synthase: BLM14_10850, BLM14_15415.
Step 7: 6,7-Dimethyl-8-(D-ribityl)lumazine <=> Riboflavin. 2 6,7-Dimethyl-8-(D-ribityl)lumazine <=> Riboflavin + 5-Amino-6-(1-D-ribitylamino)uracil (R00066, EC 2.5.1.9). Catalysed by riboflavin synthase: BLM14_10855.
Step 8: Riboflavin <=> FMN. ATP + Riboflavin <=> ADP + FMN (R00549, EC 2.7.1.26). Catalysed by riboflavin kinase / FMN adenylyltransferase: BLM14_13950.
Step 9: FMN <=> FAD. ATP + FMN <=> Diphosphate + FAD (R00161, EC 2.7.7.2). Catalysed by riboflavin kinase / FMN adenylyltransferase: BLM14_13950.

Methionine biosynthesis, aspartate => homoserine => methionine (module M00017, partly present):
Step 1: L-Aspartate <=> 4-Phospho-L-aspartate. Reaction R00480 (BLM14_02495), as in step 1 of module M00016.
Step 2: 4-Phospho-L-aspartate <=> L-Aspartate 4-semialdehyde. Reaction R02291 (BLM14_19005), as in step 2 of module M00016.
Step 3: L-Aspartate 4-semialdehyde <=> L-Homoserine. Reaction R01773 (BLM14_10010), as in step 3 of module M00018. Alternatively: Reaction R01775 (BLM14_10010), as in step 3 of module M00018.
Step 4: L-Homoserine <=> O-Succinyl-L-homoserine. Succinyl-CoA + L-Homoserine <=> CoA + O-Succinyl-L-homoserine (R01777, EC 2.3.1.46). Catalysed by homoserine O-acetyltransferase/O-succinyltransferase: BLM14_02145.
Step 5: O-Succinyl-L-homoserine <=> L-Cystathionine. Reaction R03260. No gene is listed for this step.
Step 6: From the product of step 3: L-Homoserine <=> O-Phospho-L-homoserine. Reaction R01771 (BLM14_13130), as in step 4 of module M00018.
Step 7: O-Phospho-L-homoserine <=> L-Cystathionine. Reaction R13363. No gene is listed for this step.
Step 8: L-Cystathionine <=> L-Homocysteine. L-Cystathionine + H2O <=> L-Homocysteine + Ammonia + Pyruvate (R01286, EC 4.4.1.13). Catalysed by cysteine-S-conjugate beta-lyase: BLM14_11035, BLM14_22450.
Step 9: L-Homocysteine <=> L-Methionine. 5-Methyltetrahydrofolate + L-Homocysteine <=> Tetrahydrofolate + L-Methionine (R00946, EC 2.1.1.13). Catalysed by 5-methyltetrahydrofolate--homocysteine methyltransferase: BLM14_05410, BLM14_05465, BLM14_28955.

Ethylmalonyl pathway (module M00373, partly present):
Step 1: Acetyl-CoA <=> Acetoacetyl-CoA. Reaction R00238 (BLM14_00785, BLM14_12745, BLM14_15075), as in step 28 of module M00087.
Step 2: Acetoacetyl-CoA <=> (R)-3-Hydroxybutanoyl-CoA. (R)-3-Hydroxybutanoyl-CoA + NADP+ <=> Acetoacetyl-CoA + NADPH + H+ (R01977, EC 1.1.1.36). Catalysed by acetoacetyl-CoA reductase: BLM14_00790.
Step 3: (R)-3-Hydroxybutanoyl-CoA <=> Crotonoyl-CoA. Reaction R03027. No gene is listed for this step.
Step 4: Crotonoyl-CoA <=> (2S)-Ethylmalonyl-CoA. Reaction R09291. No gene is listed for this step.
Step 5: (2S)-Ethylmalonyl-CoA <=> (2R)-Ethylmalonyl-CoA (R09979, EC 5.1.99.1). Catalysed by methylmalonyl-CoA/ethylmalonyl-CoA epimerase: BLM14_10305.
Step 6: (2R)-Ethylmalonyl-CoA <=> (2S)-Methylsuccinyl-CoA. Reaction R09292. No gene is listed for this step.
Step 7: (2S)-Methylsuccinyl-CoA <=> 2-Methylfumaryl-CoA. Reaction R09293. No gene is listed for this step.
Step 8: 2-Methylfumaryl-CoA <=> L-erythro-3-Methylmalyl-CoA. Reaction R05076. No gene is listed for this step.
Step 9: L-erythro-3-Methylmalyl-CoA <=> Propanoyl-CoA + Glyoxylate. Propanoyl-CoA + Glyoxylate <=> L-erythro-3-Methylmalyl-CoA (R00934, EC 4.1.3.24). Catalysed by malyl-CoA/(S)-citramalyl-CoA lyase: BLM14_27150.
Step 10: Glyoxylate <=> L-Malyl-CoA. Reaction R00473 (BLM14_27150), as in step 5 of module M00012.
